formylTHFbiosynthesisI, formylTHFbiosynthesisII, folatetransformations, glycinebiosynthesisI, purinedegradationII(anaerobic), folatepolyglutamylationI, photorespiration in an organism or community that the file does not name
Subsystem of Oxford Tomato Core Model (taritkonuntakiet/dphil-fba-models), a genome-scale metabolic model of an organism or community that the file does not name. It holds 3 reactions.

reaction | equation | compartment | EC | gene rule | PMID
GLYOHMETRANS_RXN_c: GLYOHMETRANS-RXN:NIL | Tetrahydrofolate + L-Serine <-> H2O + METHYLENE-THF + Glycine | cytoplasm | 2.1.2.1 | - | -
GLYOHMETRANS_RXN_m: GLYOHMETRANS-RXN:NIL | Tetrahydrofolate + L-Serine <-> Glycine + H2O + METHYLENE-THF | mitochondrion | 2.1.2.1 | - | -
GLYOHMETRANS_RXN_p: GLYOHMETRANS-RXN:NIL | L-Serine + Tetrahydrofolate <-> H2O + METHYLENE-THF + Glycine | plastid | 2.1.2.1 | - | -